filtered-Reactions.tbl (DriesClose/Validation-PaRMMoSaHN): dTDP-4-O-demethyl-beta-L-noviose biosynthesis
Organism: an organism or community that the file does not name
3 reactions and 5 genes.

reaction | equation | compartment | EC | gene rule | PMID
dTTP:alpha-D-glucose-1-phosphate thymidylyltransferase | Glucose-1-phosphate + TTP <=> PPi + dTDPglucose | cytosol | 2.7.7.24 | HFBJIN_13580 or HFBJIN_24235 | -
dTDPglucose 4,6-hydro-lyase | dTDPglucose => H2O + dTDP-4-oxo-6-deoxy-D-glucose | cytosol | 4.2.1.46 | HFBJIN_13460 or HFBJIN_24225 | -
dTDP-4-dehydro-6-deoxy-D-glucose 3,5-epimerase | dTDP-4-oxo-6-deoxy-D-glucose <=> dTDP-4-oxo-L-rhamnose | cytosol | 5.1.3.13 | HFBJIN_24230 | -

Genes: HFBJIN_13580, HFBJIN_24235, HFBJIN_13460, HFBJIN_24225, HFBJIN_24230